Transport, Inner Membrane in an organism or community that the file does not name (part 2 of 2)
Subsystem of SRR9220552.asm1 (Gibbons-Lab/2021_microbiome_course_data), a genome-scale metabolic model of an organism or community that the file does not name. It holds 198 reactions and 95 genes.
The model file names no subsystems; reactions are grouped by the subsystem or pathway that their identifiers have in BiGG, VMH, KEGG or MetaCyc, so a group may be only a fragment of its pathway.

101. NMN permease (periplasm) (NMNPtpp)
   NMN [periplasm] → NMN [cytosol]
   Genes: k141_33_896
   Rhea 28482, 28483; MetaNetX MNXR101972

102. Nitrate transport via ABC system (periplasm) (NO3abcpp), EC 3.6.3.26
   ATP [cytosol] + H2O [cytosol] + Nitrate [periplasm] → ADP [cytosol] + H+ [cytosol] + Nitrate [cytosol] + Phosphate [cytosol]
   Genes: k141_33_1015 or k141_33_691 or (k141_33_149 and k141_33_691)
   Rhea 13181, 13182; MetaNetX MNXR101991

103. Ornithine transport via ABC system (periplasm) (ORNabcpp), EC 3.6.3.21
   ATP [cytosol] + H2O [cytosol] + Ornithine [periplasm] → ADP [cytosol] + H+ [cytosol] + Ornithine [cytosol] + Phosphate [cytosol]
   Genes: k141_33_549 or k141_33_609 or (k141_33_423 and k141_33_424) or (k141_33_424 and k141_33_549) or (k141_33_422 and k141_33_549 and k141_33_609) or (k141_33_450 and k141_33_453 and k141_33_545 and k141_33_549)
   Rhea 29883, 29884; MetaNetX MNXR102222

104. Phosphatidate transport via ABC system (n-C12:0, periplasm) (PA120abcpp)
   ATP [cytosol] + H2O [cytosol] + 1,2-didodecanoyl-sn-glycerol 3-phosphate [cytosol] → ADP [cytosol] + H+ [cytosol] + 1,2-didodecanoyl-sn-glycerol 3-phosphate [periplasm] + Phosphate [cytosol]
   Genes: k141_5_13 or k141_5_14
   MetaNetX MNXR102304

105. Phosphatidate transport via ABC system (n-C14:0, periplasm) (PA140abcpp)
   ATP [cytosol] + H2O [cytosol] + 1,2-ditetradecanoyl-sn-glycerol 3-phosphate [cytosol] → ADP [cytosol] + H+ [cytosol] + 1,2-ditetradecanoyl-sn-glycerol 3-phosphate [periplasm] + Phosphate [cytosol]
   Genes: k141_5_13 or k141_5_14
   MetaNetX MNXR102305

106. Phosphatidate transport via ABC system (n-C14:1, periplasm) (PA141abcpp)
   ATP [cytosol] + H2O [cytosol] + 1,2-ditetradec-7-enoyl-sn-glycerol 3-phosphate [cytosol] → ADP [cytosol] + H+ [cytosol] + 1,2-ditetradec-7-enoyl-sn-glycerol 3-phosphate [periplasm] + Phosphate [cytosol]
   Genes: k141_5_13 or k141_5_14
   MetaNetX MNXR102306

107. Phosphatidate transport via ABC system (n-C16:0, periplasm) (PA160abcpp)
   ATP [cytosol] + H2O [cytosol] + 1,2-dihexadecanoyl-sn-glycerol 3-phosphate [cytosol] → ADP [cytosol] + H+ [cytosol] + 1,2-dihexadecanoyl-sn-glycerol 3-phosphate [periplasm] + Phosphate [cytosol]
   Genes: k141_5_13 or k141_5_14
   MetaNetX MNXR102307

108. Phosphatidate transport via ABC system (n-C16:1, periplasm) (PA161abcpp)
   ATP [cytosol] + H2O [cytosol] + 1,2-dihexadec-9-enoyl-sn-glycerol 3-phosphate [cytosol] → ADP [cytosol] + H+ [cytosol] + 1,2-dihexadec-9-enoyl-sn-glycerol 3-phosphate [periplasm] + Phosphate [cytosol]
   Genes: k141_5_13 or k141_5_14
   MetaNetX MNXR102308

109. Phosphatidate transport via ABC system (n-C18:0, periplasm) (PA180abcpp)
   ATP [cytosol] + H2O [cytosol] + 1,2-dioctadecanoyl-sn-glycerol 3-phosphate [cytosol] → ADP [cytosol] + H+ [cytosol] + 1,2-dioctadecanoyl-sn-glycerol 3-phosphate [periplasm] + Phosphate [cytosol]
   Genes: k141_5_13 or k141_5_14
   MetaNetX MNXR102309

110. Phosphatidate transport via ABC system (n-C18:1, periplasm) (PA181abcpp)
   ATP [cytosol] + H2O [cytosol] + 1,2-dioctadec-11-enoyl-sn-glycerol 3-phosphate [cytosol] → ADP [cytosol] + H+ [cytosol] + 1,2-dioctadec-11-enoyl-sn-glycerol 3-phosphate [periplasm] + Phosphate [cytosol]
   Genes: k141_5_13 or k141_5_14
   MetaNetX MNXR102310

111. Phosphatidylethanolamine transport via ABC system (n-C12:0, periplasm) (PE120abcpp)
   ATP [cytosol] + H2O [cytosol] + Phosphatidylethanolamine (didodecanoyl, n-C12:0) [cytosol] → ADP [cytosol] + H+ [cytosol] + Phosphatidylethanolamine (didodecanoyl, n-C12:0) [periplasm] + Phosphate [cytosol]
   Genes: k141_5_13 or k141_5_14
   MetaNetX MNXR102441

112. Phosphatidylethanolamine transport via ABC system (n-C14:0, periplasm) (PE140abcpp)
   ATP [cytosol] + H2O [cytosol] + Phosphatidylethanolamine (ditetradecanoyl, n-C14:0) [cytosol] → ADP [cytosol] + H+ [cytosol] + Phosphatidylethanolamine (ditetradecanoyl, n-C14:0) [periplasm] + Phosphate [cytosol]
   Genes: k141_5_13 or k141_5_14
   MetaNetX MNXR102442

113. Phosphatidylethanolamine transport via ABC system (n-C14:1, periplasm) (PE141abcpp)
   ATP [cytosol] + H2O [cytosol] + Phosphatidylethanolamine (ditetradec-7-enoyl, n-C14:1) [cytosol] → ADP [cytosol] + H+ [cytosol] + Phosphatidylethanolamine (ditetradec-7-enoyl, n-C14:1) [periplasm] + Phosphate [cytosol]
   Genes: k141_5_13 or k141_5_14
   MetaNetX MNXR102443

114. Phosphatidylethanolamine transport via ABC system (n-C16:0, periplasm) (PE160abcpp)
   ATP [cytosol] + H2O [cytosol] + Phosphatidylethanolamine (dihexadecanoyl, n-C16:0) [cytosol] → ADP [cytosol] + H+ [cytosol] + Phosphatidylethanolamine (dihexadecanoyl, n-C16:0) [periplasm] + Phosphate [cytosol]
   Genes: k141_5_13 or k141_5_14
   MetaNetX MNXR102444

115. Phosphatidylethanolamine transport via ABC system (n-C16:1, periplasm) (PE161abcpp)
   ATP [cytosol] + H2O [cytosol] + Phosphatidylethanolamine (dihexadec-9enoyl, n-C16:1) [cytosol] → ADP [cytosol] + H+ [cytosol] + Phosphatidylethanolamine (dihexadec-9enoyl, n-C16:1) [periplasm] + Phosphate [cytosol]
   Genes: k141_5_13 or k141_5_14
   MetaNetX MNXR102445

116. Phosphatidylethanolamine transport via ABC system (n-C18:0, periplasm) (PE180abcpp)
   ATP [cytosol] + H2O [cytosol] + Phosphatidylethanolamine (dioctadecanoyl, n-C18:0) [cytosol] → ADP [cytosol] + H+ [cytosol] + Phosphatidylethanolamine (dioctadecanoyl, n-C18:0) [periplasm] + Phosphate [cytosol]
   Genes: k141_5_13 or k141_5_14
   MetaNetX MNXR102450

117. Phosphatidylethanolamine transport via ABC system (n-C18:1, periplasm) (PE181abcpp)
   ATP [cytosol] + H2O [cytosol] + Phosphatidylethanolamine (dioctadec-11-enoyl, n-C18:1) [cytosol] → ADP [cytosol] + H+ [cytosol] + Phosphatidylethanolamine (dioctadec-11-enoyl, n-C18:1) [periplasm] + Phosphate [cytosol]
   Genes: k141_5_13 or k141_5_14
   MetaNetX MNXR102459

118. Phosphatidylglycerol transport via ABC system (n-C12:0, periplasm) (PG120abcpp)
   ATP [cytosol] + H2O [cytosol] + Phosphatidylglycerol (didodecanoyl, n-C12:0) [cytosol] → ADP [cytosol] + H+ [cytosol] + Phosphatidylglycerol (didodecanoyl, n-C12:0) [periplasm] + Phosphate [cytosol]
   Genes: k141_5_13 or k141_5_14
   MetaNetX MNXR102516

119. Phosphatidylglycerol transport via ABC system (n-C14:0, periplasm) (PG140abcpp)
   ATP [cytosol] + H2O [cytosol] + Phosphatidylglycerol (ditetradecanoyl, n-C14:0) [cytosol] → ADP [cytosol] + H+ [cytosol] + Phosphatidylglycerol (ditetradecanoyl, n-C14:0) [periplasm] + Phosphate [cytosol]
   Genes: k141_5_13 or k141_5_14
   MetaNetX MNXR102517

120. Phosphatidylglycerol transport via ABC system (n-C14:1, periplasm) (PG141abcpp)
   ATP [cytosol] + H2O [cytosol] + Phosphatidylglycerol (ditetradec-7-enoyl, n-C14:1) [cytosol] → ADP [cytosol] + H+ [cytosol] + Phosphatidylglycerol (ditetradec-7-enoyl, n-C14:1) [periplasm] + Phosphate [cytosol]
   Genes: k141_5_13 or k141_5_14
   MetaNetX MNXR102518

121. Phosphatidylglycerol transport via ABC system (n-C16:0, periplasm) (PG160abcpp)
   ATP [cytosol] + H2O [cytosol] + Phosphatidylglycerol (dihexadecanoyl, n-C16:0) [cytosol] → ADP [cytosol] + H+ [cytosol] + Phosphatidylglycerol (dihexadecanoyl, n-C16:0) [periplasm] + Phosphate [cytosol]
   Genes: k141_5_13 or k141_5_14
   MetaNetX MNXR102519

122. Phosphatidylglycerol transport via ABC system (n-C16:1, periplasm) (PG161abcpp)
   ATP [cytosol] + H2O [cytosol] + Phosphatidylglycerol (dihexadec-9-enoyl, n-C16:1) [cytosol] → ADP [cytosol] + H+ [cytosol] + Phosphatidylglycerol (dihexadec-9-enoyl, n-C16:1) [periplasm] + Phosphate [cytosol]
   Genes: k141_5_13 or k141_5_14
   MetaNetX MNXR102520

123. Phosphatidylglycerol transport via ABC system (n-C18:0, periplasm) (PG180abcpp)
   ATP [cytosol] + H2O [cytosol] + Phosphatidylglycerol (dioctadecanoyl, n-C18:0) [cytosol] → ADP [cytosol] + H+ [cytosol] + Phosphatidylglycerol (dioctadecanoyl, n-C18:0) [periplasm] + Phosphate [cytosol]
   Genes: k141_5_13 or k141_5_14
   MetaNetX MNXR102521

124. Phosphatidylglycerol transport via ABC system (n-C18:1, periplasm) (PG181abcpp)
   ATP [cytosol] + H2O [cytosol] + Phosphatidylglycerol (dioctadec-11-enoyl, n-C18:1) [cytosol] → ADP [cytosol] + H+ [cytosol] + Phosphatidylglycerol (dioctadec-11-enoyl, n-C18:1) [periplasm] + Phosphate [cytosol]
   Genes: k141_5_13 or k141_5_14
   MetaNetX MNXR102524

125. Phosphatidylglycerophosphate transport via ABC system (n-C12:0, periplasm) (PGP120abcpp)
   ATP [cytosol] + H2O [cytosol] + Phosphatidylglycerophosphate (didodecanoyl, n-C12:0) [cytosol] → ADP [cytosol] + H+ [cytosol] + Phosphatidylglycerophosphate (didodecanoyl, n-C12:0) [periplasm] + Phosphate [cytosol]
   Genes: k141_5_13 or k141_5_14
   MetaNetX MNXR102550

126. Phosphatidylglycerophosphate transport via ABC system (n-C14:0, periplasm) (PGP140abcpp)
   ATP [cytosol] + H2O [cytosol] + Phosphatidylglycerophosphate (ditetradecanoyl, n-C14:0) [cytosol] → ADP [cytosol] + H+ [cytosol] + Phosphatidylglycerophosphate (ditetradecanoyl, n-C14:0) [periplasm] + Phosphate [cytosol]
   Genes: k141_5_13 or k141_5_14
   MetaNetX MNXR102551

127. Phosphatidylglycerophosphate transport via ABC system (n-C14:1, periplasm) (PGP141abcpp)
   ATP [cytosol] + H2O [cytosol] + Phosphatidylglycerophosphate (ditetradec-7-enoyl, n-C14:1) [cytosol] → ADP [cytosol] + H+ [cytosol] + Phosphatidylglycerophosphate (ditetradec-7-enoyl, n-C14:1) [periplasm] + Phosphate [cytosol]
   Genes: k141_5_13 or k141_5_14
   MetaNetX MNXR102552

128. Phosphatidylglycerophosphate transport via ABC system (n-C16:0, periplasm) (PGP160abcpp)
   ATP [cytosol] + H2O [cytosol] + Phosphatidylglycerophosphate (dihexadecanoyl, n-C16:0) [cytosol] → ADP [cytosol] + H+ [cytosol] + Phosphatidylglycerophosphate (dihexadecanoyl, n-C16:0) [periplasm] + Phosphate [cytosol]
   Genes: k141_5_13 or k141_5_14
   MetaNetX MNXR102553

129. Phosphatidylglycerophosphate transport via ABC system (n-C16:1, periplasm) (PGP161abcpp)
   ATP [cytosol] + H2O [cytosol] + Phosphatidylglycerophosphate (dihexadec-9-enoyl, n-C16:1) [cytosol] → ADP [cytosol] + H+ [cytosol] + Phosphatidylglycerophosphate (dihexadec-9-enoyl, n-C16:1) [periplasm] + Phosphate [cytosol]
   Genes: k141_5_13 or k141_5_14
   MetaNetX MNXR102554

130. Phosphatidylglycerophosphate transport via ABC system (n-C18:0, periplasm) (PGP180abcpp)
   ATP [cytosol] + H2O [cytosol] + Phosphatidylglycerophosphate (dioctadecanoyl, n-C18:0) [cytosol] → ADP [cytosol] + H+ [cytosol] + Phosphatidylglycerophosphate (dioctadecanoyl, n-C18:0) [periplasm] + Phosphate [cytosol]
   Genes: k141_5_13 or k141_5_14
   MetaNetX MNXR102555

131. Phosphatidylglycerophosphate transport via ABC system (n-C18:1, periplasm) (PGP181abcpp)
   ATP [cytosol] + H2O [cytosol] + Phosphatidylglycerophosphate (dioctadec-11-enoyl, n-C18:1) [cytosol] → ADP [cytosol] + H+ [cytosol] + Phosphatidylglycerophosphate (dioctadec-11-enoyl, n-C18:1) [periplasm] + Phosphate [cytosol]
   Genes: k141_5_13 or k141_5_14
   MetaNetX MNXR102558

132. Na+/Propionate symporter (periplasm) (PPAt4pp)
   Sodium [periplasm] + Propionate (n-C3:0) [periplasm] → Sodium [cytosol] + Propionate (n-C3:0) [cytosol]
   Genes: k141_20_40
   MetaNetX MNXR103093

133. L-proline transport via ABC system (periplasm) (PROabcpp)
   ATP [cytosol] + H2O [cytosol] + L-Proline [periplasm] → ADP [cytosol] + H+ [cytosol] + Phosphate [cytosol] + L-Proline [cytosol]
   Genes: k141_33_1022 or k141_33_456 or k141_33_465 or (k141_27_10 and k141_33_1022) or (k141_33_423 and k141_33_451 and k141_33_546) or (k141_33_398 and k141_33_399 and k141_33_400 and k141_33_401)
   Rhea 29815, 29816; MetaNetX MNXR103210

134. L-proline reversible transport via proton symport (periplasm) (PROt2rpp)
   H+ [periplasm] + L-Proline [periplasm] → H+ [cytosol] + L-Proline [cytosol]
   Genes: k141_20_93 or k141_33_539
   Rhea 28963, 28964; MetaNetX MNXR103211

135. Na+/Proline-L symporter (periplasm) (PROt4pp)
   Sodium [periplasm] + L-Proline [periplasm] → Sodium [cytosol] + L-Proline [cytosol]
   Genes: k141_20_40
   Rhea 28967, 28968; MetaNetX MNXR103197

136. Putrescine transport via ABC system (periplasm) (PTRCabcpp), EC 3.6.3.31
   ATP [cytosol] + H2O [cytosol] + Putrescine [periplasm] → ADP [cytosol] + H+ [cytosol] + Phosphate [cytosol] + Putrescine [cytosol]
   Genes: k141_26_9 or k141_33_1015 or k141_33_1182 or k141_33_416 or k141_33_439 or (k141_14_73 and k141_33_416)
   Rhea 29995, 29996; MetaNetX MNXR103338

137. Putrescine transport in via proton symport (PTRCt2pp)
   H+ [periplasm] + Putrescine [periplasm] → H+ [cytosol] + Putrescine [cytosol]
   Genes: k141_33_443
   Rhea 28891, 28892; MetaNetX MNXR103340

138. Quinate transport (periplasm) (QUIN2tpp)
   Quinate [periplasm] ⇌ Quinate [cytosol]
   Rhea 35195, 35196; MetaNetX MNXR103397

139. Quinateproton symport transport (QUINtpp)
   H+ [periplasm] + Quinate [periplasm] → H+ [cytosol] + Quinate [cytosol]
   Genes: k141_20_86
   MetaNetX MNXR103399

140. R 3 Hydroxy acid transport diffusion C100   periplasm (RHA100tpp)
   3 hydroxydecanoic acid [periplasm] ⇌ 3 hydroxydecanoic acid [cytosol]

141. R 3 Hydroxy acid transport diffusion C101   periplasm (RHA101tpp)
   3 Hydroxy 4Z decenic acid [periplasm] ⇌ 3 Hydroxy 4Z decenic acid [cytosol]

142. R 3 Hydroxy acid transport diffusion C140   periplasm (RHA140tpp)
   3 Hydroxytetradecanoic acid [periplasm] ⇌ 3 Hydroxytetradecanoic acid [cytosol]

143. R 3 Hydroxy acid transport diffusion C80   periplasm (RHA80tpp)
   3 hydroxyoctanoic acid [periplasm] ⇌ 3 hydroxyoctanoic acid [cytosol]

144. D-ribose transport via ABC system (periplasm) (RIBabcpp), EC 3.6.3.17
   ATP [cytosol] + H2O [cytosol] + D-Ribose [periplasm] → ADP [cytosol] + H+ [cytosol] + Phosphate [cytosol] + D-Ribose [cytosol]
   Genes: k141_33_557 or k141_33_558 or k141_33_559 or (k141_33_557 and k141_33_559) or (k141_33_556 and k141_33_557 and k141_33_558) or (k141_33_556 and k141_33_557 and k141_33_559) or (k141_33_556 and k141_33_558 and k141_33_559) or (k141_33_556 and k141_33_557 and k141_33_558 and k141_33_559)
   Rhea 29903, 29904; MetaNetX MNXR104034

145. Salmochelin S4 transport via ABC system periplasm (SALCHS4abcpp)
   ATP [cytosol] + H2O [cytosol] + Salmochelin-S4 [cytosol] → ADP [cytosol] + H+ [cytosol] + Phosphate [cytosol] + Salmochelin-S4 [periplasm]
   Genes: k141_5_14
   MetaNetX MNXR104260

146. L-serine via sodium symport (periplasm) (SERt4pp)
   Sodium [periplasm] + L-Serine [periplasm] → Sodium [cytosol] + L-Serine [cytosol]
   Genes: k141_33_427
   Rhea 29575, 29576; MetaNetX MNXR104346

147. Shikimate transport in via proton symport (periplasm) (SKMt2pp)
   H+ [periplasm] + Shikimate [periplasm] → H+ [cytosol] + Shikimate [cytosol]
   Genes: k141_20_86
   Rhea 28971, 28972; MetaNetX MNXR104393

148. Sulfite transport via ABC system (periplasm) (SO3abcpp)
   ATP [cytosol] + H2O [cytosol] + Sulfite [periplasm] → ADP [cytosol] + H+ [cytosol] + Phosphate [cytosol] + Sulfite [cytosol]
   Genes: k141_26_19 or (k141_14_119 and k141_33_1182)
   MetaNetX MNXR104458

149. Sucrose transport via PEP:Pyr  (periplasm) (SUCptspp)
   Phosphoenolpyruvate [cytosol] + Sucrose [periplasm] → Pyruvate [cytosol] + Sucrose 6-phosphate [cytosol]
   Genes: k141_33_108
   MetaNetX MNXR104643

150. L-threonine transport via ABC system (periplasm) (THRabcpp)
   ATP [cytosol] + H2O [cytosol] + L-Threonine [periplasm] → ADP [cytosol] + H+ [cytosol] + Phosphate [cytosol] + L-Threonine [cytosol]
   Genes: k141_33_398 and k141_33_399 and k141_33_400 and k141_33_401
   MetaNetX MNXR104849

151. L-threonine  via sodium symport (periplasm) (THRt4pp)
   Sodium [periplasm] + L-Threonine [periplasm] → Sodium [cytosol] + L-Threonine [cytosol]
   Genes: k141_33_427
   MetaNetX MNXR104842

152. Trinitrotoluene transport via diffusion  periplasm to cytosol  irreversible (TNTtpp)
   2 4 6 Trinitrotoluene [periplasm] → 2 4 6 Trinitrotoluene [cytosol]

153. Trehalose transport via PEP:Pyr PTS (periplasm) (TREptspp), EC 2.7.1.69
   Phosphoenolpyruvate [cytosol] + Trehalose [periplasm] → Pyruvate [cytosol] + Alpha,alpha'-Trehalose 6-phosphate [cytosol]
   Genes: k141_33_108 or k141_33_305
   MetaNetX MNXR104931

154. UHBZ1t LPAREN pp RPAREN (UHBZ1t_pp)
   4-Hydroxybenzoate [periplasm] + H+ [periplasm] → 4-Hydroxybenzoate [cytosol] + H+ [cytosol]
   Genes: k141_33_1130
   MetaNetX MNXR105109

155. Uric acid transporter (URATEtpp)
   H+ [periplasm] + Urate [periplasm] → H+ [cytosol] + Urate [cytosol]
   Genes: k141_33_686

156. Uracil transport in via proton symport (periplasm) (URAt2pp)
   H+ [periplasm] + Uracil [periplasm] → H+ [cytosol] + Uracil [cytosol]
   Genes: k141_33_605 or k141_33_686
   Rhea 29239, 29240; MetaNetX MNXR105148

157. Urea transport via facilitate diffusion (periplasm) (UREAtpp)
   Urea [periplasm] ⇌ Urea [cytosol]
   Genes: k141_14_6
   Rhea 32799, 32800; MetaNetX MNXR105156

158. L-valine transport via ABC system (periplasm) (VALabcpp)
   ATP [cytosol] + H2O [cytosol] + L-Valine [periplasm] → ADP [cytosol] + H+ [cytosol] + Phosphate [cytosol] + L-Valine [cytosol]
   Genes: (k141_33_423 and k141_33_451 and k141_33_546) or (k141_33_398 and k141_33_399 and k141_33_400 and k141_33_401)
   Rhea 29803, 29804; MetaNetX MNXR105187

159. Xanthine transport in via proton symport (periplasm) (XANt2pp)
   H+ [periplasm] + Xanthine [periplasm] → H+ [cytosol] + Xanthine [cytosol]
   Genes: k141_33_605 or k141_33_686
   Rhea 29663, 29664; MetaNetX MNXR105227

160. D-xylose transport via ABC system (periplasm) (XYLabcpp)
   ATP [cytosol] + H2O [cytosol] + D-Xylose [periplasm] → ADP [cytosol] + H+ [cytosol] + Phosphate [cytosol] + D-Xylose [cytosol]
   Genes: k141_33_558 or (k141_33_1028 and k141_33_558)
   Rhea 29899, 29900; MetaNetX MNXR105268

161. D-xylose transport in via proton symport (periplasm) (XYLt2pp)
   H+ [periplasm] + D-Xylose [periplasm] → H+ [cytosol] + D-Xylose [cytosol]
   Genes: k141_33_1130
   Rhea 28959, 28960; MetaNetX MNXR105271

162. Autoinducer-2 ABC transporter (AI2abcpp)
   ATP [cytosol] + H2O [cytosol] + (2R,4S)-2-methyl-2,3,3,4-tetrahydroxytetrahydrofuran [periplasm] → ADP [cytosol] + H+ [cytosol] + (2R,4S)-2-methyl-2,3,3,4-tetrahydroxytetrahydrofuran [cytosol] + Phosphate [cytosol]
   Genes: k141_33_1028 and k141_33_559

163. Quorum signal AI-2 exporter (AI2tpp)
   (2R,4S)-2-methyl-2,3,3,4-tetrahydroxytetrahydrofuran [cytosol] → (2R,4S)-2-methyl-2,3,3,4-tetrahydroxytetrahydrofuran [periplasm]

164. L-arabinose transport via ABC system (periplasm) (ARBabcpp), EC 3.6.3.17
   L-Arabinose [periplasm] + ATP [cytosol] + H2O [cytosol] → ADP [cytosol] + L-Arabinose [cytosol] + H+ [cytosol] + Phosphate [cytosol]
   Genes: k141_33_557
   MetaNetX MNXR95935

165. L-arabinose transport via proton antiport (periplasm) (ARBt3ipp)
   L-Arabinose [cytosol] + H+ [periplasm] → L-Arabinose [periplasm] + H+ [cytosol]
   Genes: k141_33_1183 or k141_33_560
   MetaNetX MNXR95937

166. Cadmium (Cd+2) transport out via proton antiport (periplasm) (CD2t4pp)
   Cadmium [cytosol] + H+ [periplasm] + Potassium [periplasm] → Cadmium [periplasm] + H+ [cytosol] + Potassium [cytosol]
   Genes: k141_33_1174
   MetaNetX MNXR96498

167. Ammonium transport out via K+ antiport (periplasm) (NH4t4pp)
   Potassium [cytosol] + Ammonium [periplasm] → Potassium [periplasm] + Ammonium [cytosol]
   Genes: k141_33_36
   MetaNetX MNXR101952

168. Cobalt transport out via proton antiporter (periplasm) (COBALTt4pp)
   Co2+ [cytosol] + H+ [periplasm] + Potassium [periplasm] → Co2+ [periplasm] + H+ [cytosol] + Potassium [cytosol]
   Genes: k141_33_1174
   MetaNetX MNXR96822

169. Nickel transport out via antiport (periplasm) (NI2t4pp)
   H+ [periplasm] + Potassium [periplasm] + Nickel [cytosol] → H+ [cytosol] + Potassium [cytosol] + Nickel [periplasm]
   Genes: k141_33_1174
   MetaNetX MNXR101957

170. Zinc transport out via antiport (periplasm) (ZN2t4pp)
   H+ [periplasm] + Potassium [periplasm] + Zinc [cytosol] → H+ [cytosol] + Potassium [cytosol] + Zinc [periplasm]
   Genes: k141_33_1174
   MetaNetX MNXR105279

171. D-carnitine transport via ABC system (periplasm) (CRNDabcpp)
   ATP [cytosol] + D-Carnitine [periplasm] + H2O [cytosol] → ADP [cytosol] + D-Carnitine [cytosol] + H+ [cytosol] + Phosphate [cytosol]
   Genes: k141_33_1022 or k141_33_456 or (k141_27_10 and k141_33_1022)
   MetaNetX MNXR96902

172. L-carnitine/D-carnitine antiporter (periplasm) (CRNt8pp)
   D-Carnitine [cytosol] + L-Carnitine [periplasm] → D-Carnitine [periplasm] + L-Carnitine [cytosol]
   MetaNetX MNXR96909

173. D-carnitine outward transport (H+ antiport) (CRNDt2rpp)
   D-Carnitine [periplasm] + H+ [periplasm] → D-Carnitine [cytosol] + H+ [cytosol]
   Genes: k141_33_539
   MetaNetX MNXR96903

174. Chromate transport via ABC system (periplasm) (CRO4abcpp)
   ATP [cytosol] + Chromate [periplasm] + H2O [cytosol] → ADP [cytosol] + Chromate [cytosol] + H+ [cytosol] + Phosphate [cytosol]
   Genes: k141_26_19 or (k141_14_119 and k141_33_1182)
   MetaNetX MNXR96912

175. Chromate transport out via proton antiport (cytoplasm to periplasm) (CRO4t3pp)
   Chromate [cytosol] + H+ [periplasm] → Chromate [periplasm] + H+ [cytosol]
   MetaNetX MNXR96913

176. L-cysteine export via ABC system (cytoplasm to periplasm) (CYSabc2pp), EC 3.6.3.21
   ATP [cytosol] + L-Cysteine [cytosol] + H2O [cytosol] → ADP [cytosol] + L-Cysteine [periplasm] + H+ [cytosol] + Phosphate [cytosol]
   Genes: k141_14_68 or (k141_14_68 and k141_33_691)
   Rhea 29783, 29784; MetaNetX MNXR97026

177. L-cysteine uptake via ABC system (periplasm) (CYSabcpp), EC 3.6.3.21
   ATP [cytosol] + L-Cysteine [periplasm] + H2O [cytosol] → ADP [cytosol] + L-Cysteine [cytosol] + H+ [cytosol] + Phosphate [cytosol]
   Genes: (k141_33_450 and k141_33_452) or (k141_33_452 and k141_33_544)
   Rhea 29783, 29784; MetaNetX MNXR97025

178. D-arabinose transport via ABC system (periplasm) (DARBabcpp)
   D Arabinose [periplasm] + ATP [cytosol] + H2O [cytosol] → ADP [cytosol] + D Arabinose [cytosol] + H+ [cytosol] + Phosphate [cytosol]
   Genes: k141_33_557
   MetaNetX MNXR95934

179. D-arabinose transport via proton antiport (periplasm) (DARBt3ipp)
   D Arabinose [cytosol] + H+ [periplasm] → D Arabinose [periplasm] + H+ [cytosol]
   MetaNetX MNXR97149

180. Glycine betaine transport via ABC system (periplasm) (GLYBabcpp)
   ATP [cytosol] + Glycine betaine [periplasm] + H2O [cytosol] → ADP [cytosol] + Glycine betaine [cytosol] + H+ [cytosol] + Phosphate [cytosol]
   Genes: k141_33_416 or k141_33_456
   Rhea 32783, 32784; MetaNetX MNXR100314

181. Glycine betaine transport via proton antiport (periplasm) (GLYBt3pp)
   Glycine betaine [cytosol] + H+ [periplasm] → Glycine betaine [periplasm] + H+ [cytosol]

182. Glycine betaine transport via proton symport (periplasm) (GLYBt2pp)
   Glycine betaine [periplasm] + H+ [periplasm] → Glycine betaine [cytosol] + H+ [cytosol]
   Genes: k141_33_539
   MetaNetX MNXR100315

183. Glycine transport in via proton symport (periplasm) (GLYt2pp)
   Glycine [periplasm] + H+ [periplasm] → Glycine [cytosol] + H+ [cytosol]
   Genes: k141_33_7
   Rhea 28899, 28900; MetaNetX MNXR100368

184. Glycine transport via facillitated diffusion (GLYtpp)
   Glycine [cytosol] ⇌ Glycine [periplasm]
   Genes: k141_14_6

185. Glutathione export via ABC system (cytoplasm to periplasm) (GTHRDabc2pp)
   ATP [cytosol] + Reduced glutathione [cytosol] + H2O [cytosol] → ADP [cytosol] + Reduced glutathione [periplasm] + H+ [cytosol] + Phosphate [cytosol]
   Genes: k141_14_68 or k141_5_13 or (k141_14_68 and k141_33_691)
   Rhea 29787, 29788; MetaNetX MNXR100447

186. Reduced glutathione via ABC system (periplasm) (GTHRDabcpp)
   ATP [cytosol] + Reduced glutathione [periplasm] + H2O [cytosol] → ADP [cytosol] + Reduced glutathione [cytosol] + H+ [cytosol] + Phosphate [cytosol]
   Genes: k141_33_1119 and k141_33_1120 and k141_33_1149
   Rhea 29787, 29788; MetaNetX MNXR100448

187. Lactose transport via proton aniport (periplasm) (LCTSt3ipp)
   H+ [periplasm] + Lactose [cytosol] → H+ [cytosol] + Lactose [periplasm]
   Genes: k141_33_1183 or k141_33_560
   Rhea 28863, 28864; MetaNetX MNXR101026

188. Lactose transport via proton symport (periplasm) (LCTStpp)
   H+ [periplasm] + Lactose [periplasm] → H+ [cytosol] + Lactose [cytosol]
   Genes: k141_33_1219
   Rhea 28867, 28868; MetaNetX MNXR101025

189. Melibiose transport in via symport (periplasm) (MELIBt2pp)
   H+ [periplasm] + Melibiose [periplasm] → H+ [cytosol] + Melibiose [cytosol]
   Genes: k141_25_45
   MetaNetX MNXR138587

190. Melibiose transport in via antiport (periplasm) (MELIBt3ipp)
   H+ [periplasm] + Melibiose [cytosol] → H+ [cytosol] + Melibiose [periplasm]
   Genes: k141_33_1183 or k141_33_560
   MetaNetX MNXR138588

191. L-phenylalanine reversible transport via proton symport (periplasm) (PHEt2rpp)
   H+ [periplasm] + L-Phenylalanine [periplasm] → H+ [cytosol] + L-Phenylalanine [cytosol]
   Genes: k141_20_73 or k141_20_93
   Rhea 28923, 28924; MetaNetX MNXR102635

192. L-phenylalanine transport out (periplasm) (PHEtipp)
   L-Phenylalanine [cytosol] → L-Phenylalanine [periplasm]
   Genes: k141_20_73

193. Spermidine transport via ABC system (periplasm) (SPMDabcpp), EC 3.6.3.31
   ATP [cytosol] + H2O [cytosol] + Spermidine [periplasm] → ADP [cytosol] + H+ [cytosol] + Phosphate [cytosol] + Spermidine [cytosol]
   Genes: k141_26_9 or k141_33_1182 or k141_33_439 or (k141_14_73 and k141_33_416)
   Rhea 29999, 30000; MetaNetX MNXR104494

194. Spermidine transport out via proton antiport (periplasm) (SPMDt3pp)
   H+ [periplasm] + Spermidine [cytosol] → H+ [cytosol] + Spermidine [periplasm]
   Rhea 28735, 28736; MetaNetX MNXR104497

195. L-tryptophan reversible transport via proton symport (periplasm) (TRPt2rpp)
   H+ [periplasm] + L-Tryptophan [periplasm] → H+ [cytosol] + L-Tryptophan [cytosol]
   Genes: k141_20_73 or k141_20_93
   Rhea 28879, 28880; MetaNetX MNXR104950

196. L-tryptophan transport out (periplasm) (TRPtipp)
   L-Tryptophan [cytosol] → L-Tryptophan [periplasm]
   Genes: k141_20_73

197. L-tyrosine reversible transport via proton symport (periplasm) (TYRt2rpp)
   H+ [periplasm] + L-Tyrosine [periplasm] → H+ [cytosol] + L-Tyrosine [cytosol]
   Genes: k141_20_73 or k141_20_93
   Rhea 28875, 28876; MetaNetX MNXR105003

198. L-tyrosine transport out (periplasm) (TYRtipp)
   L-Tyrosine [cytosol] → L-Tyrosine [periplasm]
   Genes: k141_20_73